EMBL GEMs Lactobacillus delbrueckii subsp bulgaricus ATCC 11842 JCM 1002: genome-scale metabolic model of Lactobacillus delbrueckii subsp bulgaricus ATCC 11842 JCM 1002
Built automatically with CarveMe from the RefSeq genome (Machado et al. 2018, PMID 30192979).

The model has 932 reactions, 739 metabolites and 349 genes. Metabolites by compartment: cytosol 535, extracellular space 117, periplasm 87.
The model file names no subsystems; reactions are grouped by the subsystem or pathway that their identifiers have in BiGG, VMH, KEGG or MetaCyc, so a group may be only a fragment of its pathway.

Subsystems (reactions, genes):
- Exchange and demand reactions: 118, 0
- Cell Envelope Biosynthesis: 93, 24
- Nucleotide Salvage Pathway: 64, 45
- Transport: 60, 56
- Transport, Inner Membrane: 59, 17
- Glycerophospholipid metabolism: 58, 5
- Cofactor and Prosthetic Group Biosynthesis: 51, 35
- Alternate Carbon Metabolism: 46, 34
- Transport, extracellular: 35, 15
- Membrane Lipid Metabolism: 25, 11
- Inorganic Ion Transport and Metabolism: 25, 10
- Transport, Outer Membrane Porin: 24, 0
- Purine and Pyrimidine Biosynthesis: 21, 21
- Methionine Metabolism: 21, 9
- Glycolysis / Gluconeogenesis: 17, 21
- Cysteine Metabolism: 13, 11
- Reactions with no subsystem: 10, 6
- Amino acids and related molecules: 9, 6
- Membrane Metabolism: 9, 0
- Nucleotides and nucleic acids: 8, 6
- Threonine and Lysine Metabolism: 8, 7
- Pentose phosphate pathway: 7, 7
- Pyruvate metabolism: 6, 9
- Alanine and Aspartate Metabolism: 6, 6
- Folate Metabolism: 6, 3
- Sterol Biosynthesis: 6, 3
- Glycine and Serine Metabolism: 6, 6
- Transport, Outer Membrane: 5, 0
- Aromatic Compound degradation: 5, 1
- Oxidative Phosphorylation: 5, 4
- Tyrosine, Tryptophan, and Phenylalanine Metabolism: 5, 4
- Tyrosine metabolism: 4, 0
- Nucleotide Metabolism: 4, 4
- Murein Recycling: 4, 0
- Arginine and proline metabolism: 4, 5
- NAD Metabolism: 4, 2
- Carbohydrates and related molecules: 3, 2
- Butanoate metabolism: 3, 1
- Pyrimidine metabolism: 3, 3
- Citric Acid Cycle: 3, 2
- Valine, leucine, and isoleucine metabolism: 3, 1
- Amino Acid Metabolism: 3, 1
- Murein Biosynthesis: 3, 3
- Anaplerotic Reactions: 3, 3
- PHAs Metabolism: 2, 0
- Galactose metabolism: 2, 1
- Lipids: 2, 0
- Nucleotides: 2, 1
- Methylglyoxal Metabolism: 2, 2
- Folate biosynthesis: 2, 2
- Polyprenyl Metabolism: 2, 1
- Energy Metabolism: 2, 0
- Fatty Acid Metabolism: 2, 0
- Glyoxylate and dicarboxylate metabolism: 2, 1
- Vitamins and Cofactor Biosynthesis: 2, 1
- Biomass and maintenance functions: 2, 3
- Gluconeogenesis: 2, 1
- Glycogen and sucrose metabolism: 2, 1
- Benzoate degradation: 1, 1
- Pyruvate Met: 1, 1
- Purine metabolism (De novo): 1, 2
- beta-Alanine metabolism: 1, 0
- ARG transport: 1, 1
- Secondary transporters: 1, 0
- Glycerolipid metabolism: 1, 1
- Phenylacetyl-CoA pathway: 1, 0
- Fatty acid synthesis: 1, 0
- Fructose and mannose metabolism: 1, 1
- Glutamate metabolism: 1, 1
- Glyoxylate Metabolism: 1, 1
- Glycine, serine, alanine, and threonine metabolism: 1, 1
- Inositol Metabolism: 1, 0
- Sulfur metabolism: 1, 0
- Nicotinate and nicotinamide metabolism: 1, 1
- Purine metabolism: 1, 0
- Nitrogen metabolism: 1, 0
- Central Metabolism: 1, 0
- TCA cycle: 1, 1
- Phenylalanine metabolism: 1, 0
- Propanoate metabolism: 1, 0
- Respiration: 1, 1
- Histidine metabolism: 1, 1
- Raffinose Metabolism: 1, 1
- Oxidoreduction of electron transfer metabolites: 1, 1
- Lipopolysaccharide biosynthesis: 1, 1
- Tryptophan metabolism: 1, 2
- Aminosugar metabolism: 1, 1

Biomass reaction Biomass reaction: 0.000215957 10-Formyltetrahydrofolate + 0.497466 L-Alanine + 0.000215957 S-Adenosyl-L-methionine + 0.286451 L-Arginine + 0.233442 L-Asparagine + 0.233442 L-Aspartate + 52.4155 ATP + 0.00504062 Calcium + 0.00504062 Chloride + 0.000557809 Coenzyme A + 9.68419e-05 Co2+ + 0.129292 CTP + 0.000686609 Cu2+ + 0.0886878 L-Cysteine + 0.0253397 DATP + 0.0261638 DCTP + 0.0261638 DGTP + 0.0253397 DTTP + 0.000215957 Flavin adenine dinucleotide oxidized + 0.00650293 Fe2+ + 0.00756142 Fe3+ + 0.254849 L-Glutamine + 0.254849 L-Glutamate + 0.59329 Glycine + 0.208303 GTP + 47.0666 H2O + 0.0917461 L-Histidine + 0.281354 L-Isoleucine + 0.189029 Potassium + 0.436303 L-Leucine + 0.332324 L-Lysine + 0.148832 L-Methionine + 0.00840103 Magnesium + 0.000215957 5,10-Methylenetetrahydrofolate + 0.000669178 Mn2+ + 9.68419e-05 Menaquinol 8 + 0.00177318 Nicotinamide adenine dinucleotide + 0.000432883 Nicotinamide adenine dinucleotide phosphate + 0.179414 L-Phenylalanine + 0.214074 L-Proline + 0.000215957 Pyridoxal 5'-phosphate + 0.000215957 Riboflavin + 0.208977 L-Serine + 0.004201 Sulfate + 0.000215957 5,6,7,8-Tetrahydrofolate + 0.000215957 Thiamine diphosphate + 0.245675 L-Threonine + 0.0550478 L-Tryptophan + 0.133541 L-Tyrosine + 0.0968419 Undecaprenyl-diphospho-N-acetylmuramoyl-(N-acetylglucosamine)-L-ala-D-glu-meso-2,6-diaminopimeloyl-D-ala-D-ala + 0.139553 UTP + 0.409798 L-Valine + 0.000330231 Zinc => 52.2462 ADP + 52.2462 H+ + 52.242 Phosphate + 0.749462 Diphosphate